One subsystem of AGORA2 Escherichia coli H252, a genome-scale metabolic model of Escherichia coli H252, version 2.01: 18 reactions and 10 genes.

1. Hydrolysis of L-alanyl-L-aspartate, EC 3.4.11.23
   L-alanyl-L-aspartate + Water <=> L-alanine + L-aspartate  (cytosol)
   Genes: (ERKG_RS11345 or WP_001018194.1) or ERKG_RS09730 or ERKG_RS04340 or ERKG_RS23250 or ERKG_RS20040 or ERKG_RS22520 or (WP_000133562.1 or ERKG_RS02930) or (ERKG_RS22520 or ERKG_RS10170)

2. Hydrolysis of L-alanyl-L-glutamine, EC 3.4.11.23
   L-alanyl-L-glutamine + Water <=> L-alanine + L-glutamine  (cytosol)
   Genes: (ERKG_RS11345 or WP_001018194.1) or ERKG_RS09730 or ERKG_RS04340 or ERKG_RS23250 or ERKG_RS20040 or ERKG_RS22520 or (WP_000133562.1 or ERKG_RS02930) or (ERKG_RS10170 or ERKG_RS22520)

3. Hydrolysis of L-alanyl-L-glutamate, EC 3.4.11.23
   L-alanyl-L-glutamate + Water <=> L-alanine + L-glutamate  (cytosol)
   Genes: (ERKG_RS11345 or WP_001018194.1) or ERKG_RS09730 or ERKG_RS04340 or ERKG_RS23250 or ERKG_RS20040 or ERKG_RS22520 or (WP_000133562.1 or ERKG_RS02930) or (ERKG_RS10170 or ERKG_RS22520)

4. Hydrolysis of L-alanylglycine, EC 3.4.11.23
   L-alanylglycine + Water <=> L-alanine + Glycine  (cytosol)
   Genes: (WP_001018194.1 or ERKG_RS11345) or ERKG_RS09730 or ERKG_RS04340 or ERKG_RS23250 or ERKG_RS20040 or ERKG_RS22520 or (ERKG_RS02930 or WP_000133562.1) or (ERKG_RS10170 or ERKG_RS22520)

5. Hydrolysis of L-alanyl-L-histidine, EC 3.4.11.23
   L-alanyl-L-histidine + Water <=> L-alanine + L-histidine  (cytosol)
   Genes: (ERKG_RS11345 or WP_001018194.1) or ERKG_RS09730 or ERKG_RS04340 or ERKG_RS23250 or ERKG_RS20040 or ERKG_RS22520 or (ERKG_RS02930 or WP_000133562.1) or (ERKG_RS22520 or ERKG_RS10170)

6. Hydrolysis of L-alanyl-L-leucine, EC 3.4.11.23
   L-alanyl-L-leucine + Water <=> L-alanine + L-leucine  (cytosol)
   Genes: (WP_001018194.1 or ERKG_RS11345) or ERKG_RS09730 or ERKG_RS04340 or ERKG_RS23250 or ERKG_RS20040 or ERKG_RS22520 or (ERKG_RS02930 or WP_000133562.1) or (ERKG_RS10170 or ERKG_RS22520)

7. Hydrolysis of L-alanyl-L-threonine, EC 3.4.11.23
   L-alanyl-L-threonine + Water <=> L-alanine + L-threonine  (cytosol)
   Genes: (WP_001018194.1 or ERKG_RS11345) or ERKG_RS09730 or ERKG_RS04340 or ERKG_RS23250 or ERKG_RS20040 or ERKG_RS22520 or (WP_000133562.1 or ERKG_RS02930) or (ERKG_RS10170 or ERKG_RS22520)

8. Hydrolysis of L-methionyl-L-alanine, EC 3.4.11.23
   Water + L-methionyl-L-alanine <=> L-alanine + L-methionine  (cytosol)
   Genes: (WP_001018194.1 or ERKG_RS11345) or ERKG_RS09730 or ERKG_RS04340 or ERKG_RS23250 or ERKG_RS20040 or ERKG_RS22520 or (ERKG_RS02930 or WP_000133562.1) or (ERKG_RS10170 or ERKG_RS22520)

9. Hydrolysis of Glycyl-L-methionine, EC 3.4.11.23
   Glycyl-L-methionine + Water <=> Glycine + L-methionine  (cytosol)
   Genes: (ERKG_RS11345 or WP_001018194.1) or ERKG_RS09730 or ERKG_RS04340 or ERKG_RS23250 or ERKG_RS20040 or ERKG_RS22520 or (WP_000133562.1 or ERKG_RS02930) or (ERKG_RS10170 or ERKG_RS22520)

10. Hydrolysis of Glycyl-L-asparagine, EC 3.4.11.23
   Glycyl-L-asparagine + Water <=> L-asparagine + Glycine  (cytosol)
   Genes: (ERKG_RS11345 or WP_001018194.1) or ERKG_RS09730 or ERKG_RS04340 or ERKG_RS23250 or ERKG_RS20040 or ERKG_RS22520 or (ERKG_RS02930 or WP_000133562.1) or (ERKG_RS22520 or ERKG_RS10170)

11. Hydrolysis of Glycyl-L-aspartate, EC 3.4.11.23
   Glycyl-L-aspartate + Water <=> L-aspartate + Glycine  (cytosol)
   Genes: (WP_001018194.1 or ERKG_RS11345) or ERKG_RS09730 or ERKG_RS04340 or ERKG_RS23250 or ERKG_RS20040 or ERKG_RS22520 or (WP_000133562.1 or ERKG_RS02930) or (ERKG_RS10170 or ERKG_RS22520)

12. Hydrolysis of Glycyl-L-glutamine, EC 3.4.11.23
   Glycyl-L-glutamine + Water <=> L-glutamine + Glycine  (cytosol)
   Genes: (WP_001018194.1 or ERKG_RS11345) or ERKG_RS09730 or ERKG_RS04340 or ERKG_RS23250 or ERKG_RS20040 or ERKG_RS22520 or (WP_000133562.1 or ERKG_RS02930) or (ERKG_RS10170 or ERKG_RS22520)

13. Hydrolysis of Glycyl-L-glutamate, EC 3.4.11.23
   Glycyl-L-glutamate + Water <=> L-glutamate + Glycine  (cytosol)
   Genes: (WP_001018194.1 or ERKG_RS11345) or ERKG_RS09730 or ERKG_RS04340 or ERKG_RS23250 or ERKG_RS20040 or ERKG_RS22520 or (ERKG_RS02930 or WP_000133562.1) or (ERKG_RS22520 or ERKG_RS10170)

14. Hydrolysis of Glycylleucine, EC 3.4.11.2
   Glycylleucine + Water <=> Glycine + L-leucine  (cytosol)
   Genes: (ERKG_RS11345 or WP_001018194.1) or ERKG_RS09730 or ERKG_RS04340 or ERKG_RS23250 or ERKG_RS20040 or ERKG_RS22520 or (ERKG_RS02930 or WP_000133562.1) or (ERKG_RS22520 or ERKG_RS10170)

15. Hydrolysis of Glycylphenylalanine, EC 3.4.11.2
   Glycylphenylalanine + Water <=> Glycine + L-phenylalanine  (cytosol)
   Genes: (WP_001018194.1 or ERKG_RS11345) or ERKG_RS09730 or ERKG_RS04340 or ERKG_RS23250 or ERKG_RS20040 or ERKG_RS22520 or (ERKG_RS02930 or WP_000133562.1) or (ERKG_RS22520 or ERKG_RS10170)

16. Hydrolysis of Prolylglycine, EC 3.4.13.18
   Glycylproline + Water <=> Glycine + L-proline  (cytosol)
   Genes: (ERKG_RS11345 or WP_001018194.1) or ERKG_RS09730 or ERKG_RS04340 or ERKG_RS23250 or ERKG_RS20040 or ERKG_RS22520 or (ERKG_RS02930 or WP_000133562.1) or (ERKG_RS22520 or ERKG_RS10170)

17. Hydrolysis of Glycyl-L-tyrosine, EC 3.4.11.23
   Glycyl-L-tyrosine + Water <=> Glycine + L-tyrosine  (cytosol)
   Genes: (WP_001018194.1 or ERKG_RS11345) or ERKG_RS09730 or ERKG_RS04340 or ERKG_RS23250 or ERKG_RS20040 or ERKG_RS22520 or (WP_000133562.1 or ERKG_RS02930) or (ERKG_RS22520 or ERKG_RS10170)

18. Gly-Cys aminopeptidase
   Gly-Cys + Water => L-cysteine + Glycine  (cytosol)
   Genes: (ERKG_RS11345 or WP_001018194.1) or ERKG_RS09730 or ERKG_RS04340 or ERKG_RS23250 or ERKG_RS20040 or ERKG_RS22520 or (WP_000133562.1 or ERKG_RS02930) or (ERKG_RS10170 or ERKG_RS22520)

Subsystem: Peptide metabolism